Cardiolipin Biosynthesis CL(a-13:0/i-12:0/18:2(9Z,11Z)/i-17:0) (SMP0045269, PW046173)

Organism: Homo sapiens
Category: Disease

Description:
Cardiolipin (CL) is an important component of the inner mitochondrial membrane where it constitutes about 20% of the total lipid composition. It is essential for the optimal function of numerous enzymes that are involved in mitochondrial energy metabolism. (Wikipedia) Cardiolipin biosynthesis occurs mainly in the mitochondria, but there also exists an alternative synthesis route for CDP-diacylglycerol that takes place in the endoplasmic reticulum. This second route may supplement this pathway. All membrane-localized enzymes are coloured dark green in the image. First, dihydroxyacetone phosphate (or glycerone phosphate) from glycolysis is used by the cytosolic enzyme glycerol-3-phosphate dehydrogenase [NAD(+)] to synthesize sn-glycerol 3-phosphate. Second, the mitochondrial outer membrane enzyme glycerol-3-phosphate acyltransferase esterifies an acyl-group to the sn-1 position of sn-glycerol 3-phosphate to form 1-acyl-sn-glycerol 3-phosphate (lysophosphatidic acid or LPA). Third, the enzyme 1-acyl-sn-glycerol-3-phosphate acyltransferase converts LPA into phosphatidic acid (PA or 1,2-diacyl-sn-glycerol 3-phosphate) by esterifying an acyl-group to the sn-2 position of the glycerol backbone. PA is then transferred to the inner mitochondrial membrane to continue cardiolipin synthesis. Fourth, magnesium-dependent phosphatidate cytidylyltransferase catalyzes the conversion of PA into CDP-diacylglycerol. Fifth, CDP-diacylglycerol--glycerol-3-phosphate 3-phosphatidyltransferase synthesizes phosphatidylglycerophosphate (PGP). Sixth, phosphatidylglycerophosphatase and protein-tyrosine phosphatase dephosphorylates PGP to form phosphatidylglycerol (PG). Last, cardiolipin synthase catalyzes the synthesis of cardiolipin by transferring a phosphatidyl group from a second CDP-diacylglycerol to PG. It requires a divalent metal cation cofactor. Newly synthesized cardiolipins undergo remodeling, a process carried out by the enzyme tafazzin. A mutated tafazzin gene disrupts this post-synthetic remodeling and causes Barth syndrome (BTHS), an X-linked human disease (PMID: 16973164). BTHS patients seem to lack acyl specificity and consequently, many potential cardiolipin species can exist (PMID: 16226238).

Reactions:
1. NADH + Dihydroxyacetone phosphate + Hydrogen Ion => NAD + Glycerol 3-phosphate; catalyst: Glycerol-3-phosphate dehydrogenase [NAD(+)], cytoplasmic (GPD1)
2. Anteisotridecanoyl-CoA + Glycerol 3-phosphate => Coenzyme A + LPA(a-13:0/0:0); catalyst: Glycerol-3-phosphate acyltransferase 1, mitochondrial (GPAM)
3. Isododecanoyl-CoA + LPA(a-13:0/0:0) => Coenzyme A + PA(a-13:0/i-12:0); catalyst: 1-acyl-sn-glycerol-3-phosphate acyltransferase epsilon (AGPAT5)
4. PA(a-13:0/i-12:0) + Cytidine triphosphate => CDP-DG(a-13:0/i-12:0) + Pyrophosphate; catalyst: Phosphatidate cytidylyltransferase 2 (CDS2); EC 2.7.7.41
5. CDP-DG(a-13:0/i-12:0) + Glycerol 3-phosphate => Cytidine monophosphate + PGP(a-13:0/i-12:0); catalyst: CDP-diacylglycerol--glycerol-3-phosphate 3-phosphatidyltransferase, mitochondrial (PGS1); EC 2.7.8.5
6. Water + PGP(a-13:0/i-12:0) => PG(a-13:0/i-12:0) + Phosphate; catalyst: Phosphatidylglycerophosphatase and protein-tyrosine phosphatase 1 (PTPMT1)
7. CDP-DG(18:2(9Z,11Z)/i-17:0) + PG(a-13:0/i-12:0) => Cytidine monophosphate + CL(a-13:0/i-12:0/18:2(9Z,11Z)/i-17:0); catalyst: Cardiolipin synthase (CRLS1)

Linked pathways:
Glycolysis via Dihydroxyacetone phosphate

Proteins:
Phosphatidate cytidylyltransferase 2 (CDS2, O95674); Cardiolipin synthase (CRLS1, Q9UJA2); CDP-diacylglycerol--glycerol-3-phosphate 3-phosphatidyltransferase, mitochondrial (PGS1, Q32NB8); Glycerol-3-phosphate acyltransferase 1, mitochondrial (GPAM, Q9HCL2); Glycerol-3-phosphate dehydrogenase [NAD(+)], cytoplasmic (GPD1, P21695); Phosphatidylglycerophosphatase and protein-tyrosine phosphatase 1 (PTPMT1, Q8WUK0); 1-acyl-sn-glycerol-3-phosphate acyltransferase epsilon (AGPAT5, Q9NUQ2)

Metabolites:
Anteisotridecanoyl-CoA; CDP-DG(18:2(9Z,11Z)/i-17:0); CDP-DG(a-13:0/i-12:0); CL(a-13:0/i-12:0/18:2(9Z,11Z)/i-17:0); Coenzyme A; Cytidine monophosphate; Cytidine triphosphate; Dihydroxyacetone phosphate; Glycerol 3-phosphate; Hydrogen Ion; Isododecanoyl-CoA; LPA(a-13:0/0:0); NAD; NADH; PA(a-13:0/i-12:0); PG(a-13:0/i-12:0); PGP(a-13:0/i-12:0); Phosphate; Pyrophosphate; Water

References:
PMID 16678169, PMID 21173190, PMID 22409430, PMID 18238778, PMID 16460752, PMID 24549054, PMID 7772607, PMID 14702039, PMID 17974005